Inositol phosphate metabolism in Enterococcus faecalis
Subsystem of 657310.3 (emmamglass/PATHGENN), a genome-scale metabolic model of Enterococcus faecalis. It holds 3 reactions and 4 genes.
The model file names no subsystems; reactions are grouped by the subsystem or pathway that their identifiers have in BiGG, VMH, KEGG or MetaCyc, so a group may be only a fragment of its pathway.
The model names genes by KEGG entries, such as dai:Desaci_1148. These are probably homologs, not this organism's own genes.

- scyllo-Inositol + NADP ⇌ 2-Inosose + NADPH + H+ in the cytosol. scyllo-inositol:NADP+ oxidoreductase (EC 1.1.1.-, 1.1.1.371), encoded by dai:Desaci_1148 or liv:LIV_1702.
- Inositol 1-phosphate + H2O → L-Inositol + Phosphate in the cytosol. 1D-myo-Inositol 1-phosphate phosphohydrolase (EC 3.1.3.25), encoded by ene:ENT_16760 or eat:EAT1b_2794.
- Inositol 4-phosphate + H2O → Phosphate + L-Inositol in the cytosol. 1D-myo-Inositol 4-phosphate phosphohydrolase (EC 3.1.3.25), encoded by ene:ENT_16760 or eat:EAT1b_2794.

Genes: dai:Desaci_1148, liv:LIV_1702, ene:ENT_16760, eat:EAT1b_2794